One subsystem of KBase model GCF_000307165.1, a genome-scale metabolic model of Amphibacillus xylanus NBRC 15112: 14 reactions and 13 genes.
The model file names no subsystems; reactions are grouped by the subsystem or pathway that their identifiers have in BiGG, VMH, KEGG or MetaCyc, so a group may be only a fragment of its pathway.

reaction | equation | compartment | EC | gene rule | PMID
ATP:D-ribose 5-phosphotransferase | ATP + D-Ribose <=> ADP + H+ + ribose-5-phosphate | cytosol | 2.7.1.15 | AXY_RS09900 | -
D-ribose-5-phosphate aldose-ketose-isomerase | ribose-5-phosphate <=> D-Ribulose5-phosphate | cytosol | 5.3.1.6 | AXY_RS10385 | -
D-Ribulose-5-phosphate 3-epimerase | D-Ribulose5-phosphate <=> D-Xylulose5-phosphate | cytosol | 5.1.3.1 | AXY_RS07875 | -
Sedoheptulose-7-phosphate:D-glyceraldehyde-3-phosphate glycolaldehyde transferase | Glyceraldehyde3-phosphate + Sedoheptulose7-phosphate <=> ribose-5-phosphate + D-Xylulose5-phosphate | cytosol | 2.2.1.1 | AXY_RS07000 | -
ATP:D-ribose-5-phosphate diphosphotransferase | ATP + ribose-5-phosphate <=> AMP + H+ + PRPP | cytosol | 2.7.6.1 | AXY_RS09810 and AXY_RS00270 | -
D-Ribose 1,5-phosphomutase | Ribose 1-phosphate <=> ribose-5-phosphate | cytosol | 5.4.2.2, 5.4.2.7 | AXY_RS01400 | -
ATP:2-dehydro-3-deoxy-D-gluconate 6-phosphotransferase | ATP + 2-keto-3-deoxygluconate <=> ADP + H+ + 2-Keto-3-deoxy-6-phosphogluconate | cytosol | 2.7.1.178, 2.7.1.45 | AXY_RS01495 | -
2-dehydro-3-deoxy-D-gluconate-6-phosphate D-glyceraldehyde-3-phosphate-lyase | 2-Keto-3-deoxy-6-phosphogluconate <=> Pyruvate + Glyceraldehyde3-phosphate | cytosol | 4.1.2.-, 4.1.2.14 | AXY_RS01490 | -
2-deoxy-D-ribose-5-phosphate acetaldehyde-lyase (D-glyceraldehyde-3-phosphate-forming) | deoxyribose-5-phosphate <=> Acetaldehyde + Glyceraldehyde3-phosphate | cytosol | 4.1.2.4 | AXY_RS01415 | -
2-Deoxy-D-ribose 1-phosphate 1,5-phosphomutase | deoxyribose-1-phosphate <=> deoxyribose-5-phosphate | cytosol | 5.4.2.7 | AXY_RS01400 | -
Deoxyribokinase | ADP + H+ + deoxyribose-5-phosphate <=> ATP + Thyminose | cytosol | 2.7.1.15 | AXY_RS09900 | -
beta-D-Glucose-6-phosphate:NADP+ 1-oxoreductase | NADP + beta-D-Glucose 6-phosphate <=> NADPH + H+ + 6-phospho-D-glucono-1-5-lactone | cytosol | 1.1.1.49 | AXY_RS03100 | -
6-Phospho-D-glucono-1,5-lactone lactonohydrolase | H2O + 6-phospho-D-glucono-1-5-lactone => H+ + 6-Phospho-D-gluconate | cytosol | 3.1.1.31 | AXY_RS08430 | -
6-Phospho-D-gluconate:NADP+ 2-oxidoreductase (decarboxylating) | NADP + 6-Phospho-D-gluconate => NADPH + CO2 + D-Ribulose5-phosphate | cytosol | 1.1.1.351, 1.1.1.44 | AXY_RS03090 | -

Genes: AXY_RS01490, AXY_RS10385, AXY_RS09900, AXY_RS01495, AXY_RS07875, AXY_RS08430, AXY_RS01400, AXY_RS01415, AXY_RS09810, AXY_RS00270, AXY_RS03090, AXY_RS07000, AXY_RS03100

Subsystem: Pentose phosphate pathway